One subsystem of AGORA2 Bacillus cereus HuA2 1, a genome-scale metabolic model of Bacillus cereus HuA2 1, version 2.01: 51 reactions and 91 genes.

1. 5-deoxyadenosine nuclosidase
   5-Deoxyadenosine + H2O => 5-deoxyribose + Adenine  (cytosol)

2. acetylornithine transaminase, EC 2.6.1.11
   N(2)-acetyl-L-ornithine + 2-Oxoglutarate <=> 2-acetamido-5-oxopentanoate + L-glutamate  (cytosol)
   Genes: 1053201.3.3812_7.peg

3. glutamate 5-kinase, EC 2.7.2.11
   ATP + L-glutamate => ADP + L-Glutamate 5-phosphate  (cytosol)
   Genes: 1053201.3.2560.peg

4. Glutamate-5-semialdehyde dehydrogenase, reversible, EC 1.2.1.41
   L-Glutamate 5-phosphate + H+ + NADPH <=> L-Glutamate 5-semialdehyde + NADP+ + phosphate  (cytosol)
   Genes: 1053201.3.2559.peg

5. ornithine transacetylase, EC 2.3.1.35
   N(2)-acetyl-L-ornithine + L-glutamate <=> N-acetyl-L-glutamate(2-) + Ornithine  (cytosol)
   Genes: 1053201.3.1803_17.peg

6. acetylglutamate kinase, EC 2.7.2.8
   N-acetyl-L-glutamate(2-) + ATP => N-acetyl-L-gamma-glutamyl phosphate(3-) + ADP  (cytosol)
   Genes: 1053201.3.3811_19_1.peg

7. L-Arginine:glycine amidinotransferase
   4-Aminobutanoate + L-arginine <=> 4-Guanidinobutanoate + Ornithine  (cytosol)
   Genes: IG3_RS00695

8. 4-Guanidinobutanoate amidinohydrolase
   4-Guanidinobutanoate + H2O <=> 4-Aminobutanoate + Urea  (cytosol)
   Genes: IG3_RS20240

9. urease, EC 3.5.1.5
   H2O + 2 H+ + Urea => CO2 + 2 Ammonium  (cytosol)
   Genes: (IG3_RS15495 and IG3_RS15485 and IG3_RS15490) or ((IG3_RS15470 or WP_000594929.1) and (IG3_RS15465 or WP_002087810.1) and (WP_002128524.1 or IG3_RS15475) and (IG3_RS15480 or WP_000582803.1))

10. ornithine cyclodeaminase, EC 4.3.1.12
   Ornithine => Ammonium + L-proline  (cytosol)
   Genes: 1053201.3.351.peg

11. L-ProlineNADP+ 5-oxidoreductase, EC 1.5.1.2
   NADP+ + L-proline <=> 1-Pyrroline-5-carboxylate + 2 H+ + NADPH  (cytosol)
   Genes: (WP_002136985.1 or IG3_RS29830 or WP_002091431.1 or IG3_RS12425) or IG3_RS19445

12. L-Proline,2-oxoglutarate:oxygen oxidoreductase (4-hydroxylating), EC 1.14.11.2
   2-Oxoglutarate + O2 + L-proline => trans-4-hydroxy-L-proline + CO2 + Succinate  (cytosol)
   Genes: IG3_RS18995

13. trans-4-Hydroxy-L-proline 2-epimerase, EC 5.1.1.8
   trans-4-hydroxy-L-proline <=> cis-4-Hydroxy-D-proline  (cytosol)
   Genes: IG3_RS11505

14. cis-4-Hydroxy-D-proline:oxygen oxidoreductase (deaminating), EC 1.4.3.3
   cis-4-Hydroxy-D-proline + O2 => 1-Pyrroline-4-hydroxy-2-carboxylate + Hydrogen peroxide + H+  (cytosol)
   Genes: IG3_RS11510

15. 1-Pyrroline-4-hydroxy-2-carboxylate aminohydrolase (decyclizing), EC 3.5.4.22
   1-Pyrroline-4-hydroxy-2-carboxylate + H2O + H+ <=> 2,5-Dioxopentanoate + Ammonium  (cytosol)
   Genes: IG3_RS11495 or IG3_RS18320

16. Proline dehydrogenase (trans-4-Hydroxy-L-proline), EC 1.5.99.8
   trans-4-hydroxy-L-proline + FAD <=> L-1-Pyrroline-3-hydroxy-5-carboxylate + FADH2 + H+  (cytosol)
   Genes: IG3_RS24950

17. L-ProlineNAD+ 5-Oxidoreductase, EC 1.5.1.2, 1.5.99.8
   NAD+ + L-proline => 1-Pyrroline-5-carboxylate + 2 H+ + NADH  (cytosol)
   Genes: IG3_RS12425 or WP_002091431.1 or IG3_RS29830 or WP_002136985.1

18. Proline Dehydrogenase, EC 1.5.-.-, 1.5.99.8
   FAD + L-proline => 1-Pyrroline-5-carboxylate + FADH2 + H+  (cytosol)
   Genes: IG3_RS24950

19. proline racemase, EC 5.1.1.4
   L-proline <=> D-proline  (cytosol)
   Genes: (WP_043313337.1 or WP_002136759.1) or IG3_RS11505

20. ornithine transaminase, EC 2.6.1.13
   2-Oxoglutarate + Ornithine => L-Glutamate 5-semialdehyde + L-glutamate  (cytosol)
   Genes: IG3_RS02940

21. Adenosylmethionine Decarboxylase, EC 4.1.1.50
   S-Adenosyl-L-methionine + H+ => S-Adenosylmethioninamine + CO2  (cytosol)
   Genes: IG3_RS20625

22. allophanate hydrolase, EC 3.5.1.54
   Allophanate + H2O + 3 H+ => 2 CO2 + 2 Ammonium  (cytosol)
   Genes: IG3_RS12825 and IG3_RS12830

23. amidase, EC 3.5.1.4
   4-Guanidinobutanamide + H2O => 4-Guanidinobutanoate + Ammonium  (cytosol)
   Genes: IG3_RS17930

24. amidase, EC 3.5.1.4
   H2O + 2-Phenylacetamide => Ammonium + phenylacetate  (cytosol)
   Genes: IG3_RS17930

25. amidase, EC 3.5.1.4
   Acetamide + H2O => Acetate + Ammonium  (cytosol)
   Genes: IG3_RS17930

26. amidase, EC 3.5.1.4
   Acrylamide + H2O => acrylate + Ammonium  (cytosol)
   Genes: IG3_RS17930

27. Arginine deiminase, EC 3.5.3.6
   L-arginine + H2O => L-citrulline + Ammonium  (cytosol)
   Genes: (WP_002139467.1 or WP_002204315.1 or IG3_RS31320 or IG3_RS27870) or (WP_002139467.1 or WP_002204315.1 or IG3_RS31320 or IG3_RS27870)

28. arginine decarboxylase, EC 4.1.1.19
   L-arginine + H+ => agmatinium(2+) + CO2  (cytosol)
   Genes: WP_002138117.1 or WP_002138894.1 or IG3_RS17565

29. Agmantine deiminase, EC 3.5.3.12
   agmatinium(2+) + H2O => N-Carbamoylputrescine + Ammonium  (cytosol)
   Genes: WP_002137603.1 or WP_002137611.1

30. agmatinase, EC 3.5.3.11
   agmatinium(2+) + H2O => Putrescine + Urea  (cytosol)
   Genes: IG3_RS23295 or WP_002016350.1

31. Spermidine:putrescine 4-aminobutyltransferase
   Putrescine + Spermidine <=> trimethylenediaminium + Homospermidine  (cytosol)
   Genes: (WP_002138347.1 or IG3_RS19095) or WP_002068601.1

32. Putrescine:putrescine 4-aminobutyltransferase (ammonia-forming)
   2 Putrescine <=> Homospermidine + Ammonium  (cytosol)
   Genes: IG3_RS19095 or WP_002138347.1

33. Putrescine Transaminase, EC 2.6.1.29
   2-Oxoglutarate + Putrescine => 4-Aminobutanal + L-glutamate  (cytosol)
   Genes: IG3_RS03960 or WP_002086789.1

34. Carbamate kinase, EC 2.7.2.2
   ATP + CO2 + Ammonium <=> ADP + Carbamoyl phosphate + 2 H+  (cytosol)
   Genes: WP_002204318.1 or WP_002139469.1 or IG3_RS27885 or IG3_RS31335

35. N-acetylornithine carbamoyltransferase, EC 2.1.3.9
   N(2)-acetyl-L-ornithine + Carbamoyl phosphate => N-Acetyl-L-citrulline + phosphate  (cytosol)
   Genes: WP_002087884.1 or IG3_RS15725

36. Creatinine iminohydrolase
   creatinine + H2O + H+ <=> N-Methylhydantoin + Ammonium  (cytosol)
   Genes: IG3_RS18330

37. L-Erythro-4-Hydroxyglutamate:2-Oxoglutarate Aminotransferase, EC 2.6.1.1
   2-Oxoglutarate + erythro-4-hydroxy-L-glutamate(1-) => 4-hydroxy-2-oxoglutarate(2-) + L-glutamate  (cytosol)
   Genes: IG3_RS12705 or IG3_RS16235 or WP_002135304.1 or IG3_RS04890 or IG3_RS07060

38. gamma-glutamyl-gamma aminobutyric acid dehydrogenase, EC 1.2.1.-
   gamma-glutamyl-gamma-butyraldehyde + H2O + NADP+ <=> gamma-glutamyl-gamma aminobutyric acid + 2 H+ + NADPH  (cytosol)
   Genes: WP_002136272.1 or IG3_RS09335 or IG3_RS16470 or WP_002014577.1

39. gamma-glutamyl-gamma-aminobutyric acid hydrolase, EC 3.5.1.94
   gamma-glutamyl-gamma aminobutyric acid + H2O => 4-Aminobutanoate + L-glutamate  (cytosol)
   Genes: WP_002138647.1

40. Gamma-glutamyl-gamma aminobutyric acid dehydrogenase, NAD, EC 1.2.1.-
   gamma-glutamyl-gamma-butyraldehyde + H2O + NAD+ <=> gamma-glutamyl-gamma aminobutyric acid + 2 H+ + NADH  (cytosol)
   Genes: IG3_RS16470 or WP_002136272.1 or IG3_RS09335 or WP_002014577.1

41. Glutathionylspermidine synthetase, EC 6.3.1.8
   ATP + Reduced glutathione + Spermidine => ADP + Glutathionylspermidine + H+ + phosphate  (cytosol)
   Genes: WP_002139674.1 or WP_002136864.1

42. S-Adenosyl-L-methionine:[myelin-basic-protein]-arginine N-omega methyltransferase
   S-Adenosyl-L-methionine + [Myeline basic protein] L-arginine <=> S-Adenosyl-L-homocysteine + H+ + [Myeline basic protein] N(omega)-methyl-L-arginine  (cytosol)
   Genes: WP_002138344.1

43. methylthioadenosine nucleosidase, EC 3.2.2.16
   5-Methylthioadenosine + H2O => 5-Methylthio-D-ribose + Adenine  (cytosol)
   Genes: (WP_002084433.1 or IG3_RS19665 or IG3_RS11690 or IG3_RS10180 or IG3_RS28795) and (IG3_RS19665 or WP_002016571.1 or IG3_RS28795 or IG3_RS11690 or IG3_RS10180)

44. 5-methylthioribose kinase, EC 2.7.1.100
   5-Methylthio-D-ribose + ATP => 5-Methylthio-5-deoxy-D-ribose 1-phosphate + ADP + H+  (cytosol)
   Genes: (IG3_RS17925 or IG3_RS27740) or (WP_002138165.1 or WP_002139446.1)

45. 5-Methylthioribose-1-Phosphate Isomerase, EC 5.3.1.23
   5-Methylthio-5-deoxy-D-ribose 1-phosphate <=> 5-Methylthio-5-deoxy-D-ribulose 1-phosphate  (cytosol)
   Genes: IG3_RS17920 or IG3_RS27745

46. 5-Methylthio-5-Deoxy-D-Ribulose 1-Phosphate Dehydratase, EC 4.2.1.109
   5-Methylthio-5-deoxy-D-ribulose 1-phosphate => 2,3-diketo-5-methylthio-1-phosphopentane + H2O  (cytosol)
   Genes: WP_002111581.1 or IG3_RS17950

47. Nitric Oxide Synthase (Intermediate Forming), EC 1.14.13.39
   L-arginine + H+ + NADPH + O2 => H2O + NADP+ + N-(omega)-Hydroxyarginine  (cytosol)
   Genes: WP_002089906.1 or IG3_RS22920

48. N-(omega)-Hydroxyarginine,NADPH:oxygen oxidoreductase (nitric-oxide-forming), EC 1.14.13.165
   NADPH + 2 N-(omega)-Hydroxyarginine + 2 O2 => 2 L-citrulline + 2 H2O + H+ + NADP+ + 2 Nitric oxide  (cytosol)
   Genes: WP_002089906.1 or IG3_RS22920

49. Succinylarginine dihydrolase, EC 2.6.1.69
   2 H2O + 2 H+ + N2-Succinyl-L-arginine => CO2 + 2 Ammonium + N2-Succinyl-L-ornithine  (cytosol)
   Genes: IG3_RS27870 or WP_002204315.1 or IG3_RS31320 or WP_002139467.1

50. Spermidine acetyltransferase, EC 2.3.1.57
   Acetyl-CoA + Spermidine => N(1)-acetylspermidinium(2+) + CoA + H+  (cytosol)
   Genes: IG3_RS24595 or WP_002139192.1

51. Spermidine acetyltransferase (N8), EC 2.3.1.57, 2.6.1.29
   Acetyl-CoA + Spermidine => CoA + H+ + N(8)-acetylspermidinium(2+)  (cytosol)
   Genes: IG3_RS24595 or WP_002139192.1

Subsystem: Arginine and proline metabolism